Cardiolipin Biosynthesis CL(18:1(9Z)/18:0/20:2(11Z,14Z)/16:0) (SMP0214490)

Organism: Homo sapiens
Category: Metabolite Pathway / Metabolic

Summary:
Cardiolipin (CL) is an important component of the inner mitochondrial membrane where it constitutes about 20% of the total lipid composition. It is essential for the optimal function of numerous enzymes that are involved in mitochondrial energy metabolism (Wikipedia). Cardiolipin biosynthesis occurs mainly in the mitochondria, but there also exists an alternative synthesis route for CDP-diacylglycerol that takes place in the endoplasmic reticulum. This second route may supplement this pathway. All membrane-localized enzymes are coloured dark green in the image. First, dihydroxyacetone phosphate (or glycerone phosphate) from glycolysis is used by the cytosolic enzyme glycerol-3-phosphate dehydrogenase [NAD(+)] to synthesize sn-glycerol 3-phosphate. Second, the mitochondrial outer membrane enzyme glycerol-3-phosphate acyltransferase esterifies an acyl-group to the sn-1 position of sn-glycerol 3-phosphate to form 1-acyl-sn-glycerol 3-phosphate (lysophosphatidic acid or LPA). Third, the enzyme 1-acyl-sn-glycerol-3-phosphate acyltransferase converts LPA into phosphatidic acid (PA or 1,2-diacyl-sn-glycerol 3-phosphate) by esterifying an acyl-group to the sn-2 position of the glycerol backbone. PA is then transferred to the inner mitochondrial membrane to continue cardiolipin synthesis. Fourth, magnesium-dependent phosphatidate cytidylyltransferase catalyzes the conversion of PA into CDP-diacylglycerol. Fifth, CDP-diacylglycerol--glycerol-3-phosphate 3-phosphatidyltransferase synthesizes phosphatidylglycerophosphate (PGP). Sixth, phosphatidylglycerophosphatase and protein-tyrosine phosphatase dephosphorylates PGP to form phosphatidylglycerol (PG). Last, cardiolipin synthase catalyzes the synthesis of cardiolipin by transferring a phosphatidyl group from a second CDP-diacylglycerol to PG. It requires a divalent metal cation cofactor.

Reactions among these elements:
1. Dihydroxyacetone phosphate + NADH => Glycerol 3-phosphate + NAD; enzyme: Glycerol-3-phosphate dehydrogenase [NAD(+)], cytoplasmic (GPD1)
2. Oleoyl-CoA + Glycerol 3-phosphate => Coenzyme A + LysoPA(18:1(9Z)/0:0); enzyme: Glycerol-3-phosphate acyltransferase (GPAM), glycerol-3-phosphate acyltransferase
3. LysoPA(18:1(9Z)/0:0) + Stearoyl-CoA => PA(18:1(9Z)/18:0) + Coenzyme A; enzyme: 1-Acyl-sn-glycerol-3-phosphate acyltransferase epsilon (AGPAT5)
4. Cytidine triphosphate + PA(18:1(9Z)/18:0) => Pyrophosphate + CDP-DG(18:1(9Z)/18:0); enzyme: Phosphatidate cytidylyltransferase 2 (CDS2)
5. CDP-DG(18:1(9Z)/18:0) + Glycerol 3-phosphate => PGP(18:1(9Z)/18:0) + Cytidine monophosphate; enzyme: CDP-diacylglycerol--glycerol-3-phosphate 3-phosphatidyltransferase, mitochondrial (PGS1)

Proteins:
Glycerol-3-phosphate dehydrogenase [NAD(+)], cytoplasmic (GPD1, P21695); 1-Acyl-sn-glycerol-3-phosphate acyltransferase epsilon (AGPAT5, Q9NUQ2); Phosphatidate cytidylyltransferase 2 (CDS2, O95674); CDP-diacylglycerol--glycerol-3-phosphate 3-phosphatidyltransferase, mitochondrial (PGS1, Q32NB8); Phosphatidylglycerophosphatase and protein-tyrosine phosphatase 1 (PTPMT1, Q8WUK0); Cardiolipin synthase (CRLS1, Q9UJA2); Glycerol-3-phosphate acyltransferase

Genes in the diagram:
GPAM

Metabolites:
CDP-DG(18:1(9Z)/18:0); Coenzyme A; Cytidine monophosphate; Cytidine triphosphate; Dihydroxyacetone phosphate; Glycerol 3-phosphate; Hydrogen Ion; LysoPA(18:1(9Z)/0:0); NAD; NADH; Oleoyl-CoA; PA(18:1(9Z)/18:0); PG(16:0/16:0); PGP(18:1(9Z)/18:0); Phosphate; Pyrophosphate; Stearoyl-CoA; Water

References:
PMID 16678169, PMID 21173190, PMID 22409430, PMID 18238778, PMID 16460752, PMID 24549054, PMID 7772607, PMID 14702039, PMID 17974005